Citrate cycle (TCA cycle) in an organism or community that the file does not name
Subsystem of iGD1575 (diCenzo-GC/Tn-Core), a genome-scale metabolic model of an organism or community that the file does not name. It holds 12 reactions and 10 genes.
The model file names no subsystems; reactions are grouped by the subsystem or pathway that their identifiers have in BiGG, VMH, KEGG or MetaCyc, so a group may be only a fragment of its pathway.

1. Isocitrate:NADP+ oxidoreductase (decarboxylating), EC 1.1.1.42
   NADP + Isocitrate <=> H+ + NADPH + Oxalosuccinate  (cytosol)
   Genes: smc00480
   Note: PROTEIN_ASSOCIATION:icd;KEGG_RID:R01899;PROTEIN_CLASS:1.1.1.42

2. Oxalosuccinate:NADP+ oxidoreductase (decarboxylating), EC 1.1.1.42, 4.1.1.-
   H+ + Oxalosuccinate => CO2 + 2-Oxoglutarate  (cytosol)
   Genes: smc00480
   Note: PROTEIN_ASSOCIATION:icd;KEGG_RID:R00268;PROTEIN_CLASS:1.1.1.42

3. 2-Oxoglutarate:Thiamin diphosphate 2-oxidoreductase(decarboxylating, EC 1.2.4.2
   H+ + 2-Oxoglutarate + TPP => CO2 + 3-Carboxy-1-hydroxypropyl-ThPP  (cytosol)
   Genes: smc02482
   Note: PROTEIN_ASSOCIATION:sucA;KEGG_RID:R00621;PROTEIN_CLASS:1.2.4.2

4. 3-Carboxy-1-hydroxypropyl-ThPP:lipoamde, EC 1.2.4.2
   Lipoamide + 3-Carboxy-1-hydroxypropyl-ThPP => TPP + S-Succinyldihydrolipoamide  (cytosol)
   Genes: smc02482
   Note: PROTEIN_ASSOCIATION:sucA;KEGG_RID:R03316;PROTEIN_CLASS:1.2.4.2

5. succinyl-CoA:enzyme N6-(dihydrolipoyl)lysine S-succinyltransferase, EC 2.3.1.61
   Dihydrolipoamide + Succinyl-CoA <=> CoA + S-Succinyldihydrolipoamide  (cytosol)
   Genes: smc02483 and smc02482
   Note: PROTEIN_ASSOCIATION:(sucB and sucA);KEGG_RID:R02570;PROTEIN_CLASS:2.3.1.61

6. (S)-malate:NAD+ oxidoreductase, EC 1.1.1.299, 1.1.1.37
   NAD + L-Malate <=> H+ + NADH + Oxaloacetate  (cytosol)
   Genes: smc02479
   Note: PROTEIN_ASSOCIATION:mdh;KEGG_RID:R00342;PROTEIN_CLASS:1.1.1.37

7. Citrate oxaloacetate-lyase ((pro-3S)-CH2COO- -> acetyl-CoA), EC 2.3.3.1, 2.3.3.16, 2.3.3.3
   Acetyl-CoA + H2O + Oxaloacetate => H+ + CoA + Citrate  (cytosol)
   Genes: smc02087
   Note: PROTEIN_ASSOCIATION:gltA;KEGG_RID:R00351;PROTEIN_CLASS:2.3.3.1

8. citrate hydro-lyase, EC 4.2.1.3, 4.2.1.4
   Citrate <=> H2O + cis-Aconitate  (cytosol)
   Genes: smc03846
   Note: PROTEIN_ASSOCIATION:acnA;KEGG_RID:R01325;PROTEIN_CLASS:4.2.1.3

9. isocitrate hydro-lyase, EC 4.2.1.3
   Isocitrate <=> H2O + cis-Aconitate  (cytosol)
   Genes: smc03846
   Note: PROTEIN_ASSOCIATION:acnA;KEGG_RID:R01900;PROTEIN_CLASS:4.2.1.3

10. Pyruvate:carbon-dioxide ligase (ADP-forming), EC 6.4.1.1
   ATP + H2CO3 + Pyruvate <=> H+ + ADP + Phosphate + Oxaloacetate  (cytosol)
   Genes: smc03895
   Note: PROTEIN_ASSOCIATION:pyc;KEGG_RID:R00344;PROTEIN_CLASS:6.4.1.1

11. (S)-Malate hydro-lyase, EC 4.2.1.2
   L-Malate <=> Fumarate + H2O  (cytosol)
   Genes: smc00149
   Note: PROTEIN_ASSOCIATION:fumC;KEGG_RID:R01082;PROTEIN_CLASS:4.2.1.2

12. Succinate:CoA ligase (ADP-forming), EC 6.2.1.5
   ATP + CoA + Succinate <=> ADP + Phosphate + Succinyl-CoA  (cytosol)
   Genes: smc02480 and smc02481
   Note: PROTEIN_ASSOCIATION:(sucC and sucD);KEGG_RID:R00405;PROTEIN_CLASS:6.2.1.4